AGORA2 Staphylococcus aureus subsp aureus str Newman: Heme synthesis
Organism: Staphylococcus aureus subsp aureus str Newman
10 reactions and 10 genes.

1. glutamate-1-semialdehyde aminotransferase, EC 5.4.3.8
   L-Glutamate 1-semialdehyde <-> 5-Amino-4-oxopentanoate  (cytosol)
   Genes: CNH35_RS10245 or CNH35_RS08905
   MetaNetX MNXR2422

2. Porphobilinogen Synthase, EC 4.2.1.24
   2 5-Amino-4-oxopentanoate -> 2 Water + proton + Porphobilinogen  (cytosol)
   Genes: CNH35_RS08910
   Rhea 24067; KEGG R00036; MetaNetX MNXR103095

3. Hydroxymethylbilane Synthase, EC 2.5.1.61, 4.3.1.8
   Water + 4 Porphobilinogen -> Hydroxymethylbilane + 4 Ammonium  (cytosol)
   Genes: CNH35_RS08920
   Rhea 13188; KEGG R00084; MetaNetX MNXR100658

4. Uroporphyrinogen-Iii Synthase, EC 4.2.1.75
   Hydroxymethylbilane -> Water + Uroporphyrinogen III  (cytosol)
   Genes: CNH35_RS08915
   KEGG R03165; MetaNetX MNXR105139

5. Uroporphyrinogen Decarboxylase (Uroporphyrinogen Iii), EC 4.1.1.37
   4 proton + Uroporphyrinogen III -> 4 Carbon dioxide + Coproporphyrinogen III  (cytosol)
   Genes: CNH35_RS09905
   KEGG R03197; MetaNetX MNXR105140

6. Coproporphyrinogen Oxidase (O2 Required), EC 1.3.3.3
   Coproporphyrinogen III + 2 proton + O2 -> 2 Carbon dioxide + 2 Water + Protoporphyrinogen IX  (cytosol)
   Genes: CNH35_RS08510
   Rhea 18260; KEGG R03220; MetaNetX MNXR96880

7. protoporphyrin hydrolase, EC 1.3.3.4
   3 O2 + 2 Protoporphyrinogen IX -> 6 Water + 2 Protoporphyrin  (cytosol)
   Genes: CNH35_RS09895
   MetaNetX MNXR69777

8. Ferrochelatase, Cytosol
   Fe2+ + Protoporphyrin -> 2 proton + Protoheme  (cytosol)
   Genes: CNH35_RS09900
   MetaNetX MNXR70157

9. Heme O synthase, EC 2.5.1.-
   Farnesyl diphosphate + Water + Protoheme -> Heme O + Diphosphate  (cytosol)
   Genes: CNH35_RS05640
   MetaNetX MNXR83103

10. uroporphyrinogen decarboxylase (uroporphyrinogen I), EC 4.1.1.37
   UroporphyrinogenI + 4 proton -> 4 Carbon dioxide + Coproporphyrinogen I  (cytosol)
   Genes: CNH35_RS09905
   MetaNetX MNXR5289